Valine, leucine and isoleucine biosynthesis in an organism or community that the file does not name
Subsystem of Generated from the BioCyc Pathway/Genome Database Ruegeria pomeroyi DSS-3 (C-CoMP-STC/rpom-fba), a genome-scale metabolic model of an organism or community that the file does not name. It holds 13 reactions and 11 genes.
The model file names no subsystems; reactions are grouped by the subsystem or pathway that their identifiers have in BiGG, VMH, KEGG or MetaCyc, so a group may be only a fragment of its pathway.

1. DIHYDROXYMETVALDEHYDRAT-RXN (DIHYDROXYMETVALDEHYDRAT_RXN), EC 4.2.1.9
   (R)-2,3-dihydroxy-3-methylpentanoate => (3S)-3-methyl-2-oxopentanoate + H2O  (CCO-CYTOSOL)
   Genes: ilvD [SPO_RS16780]
   Rhea 27695; KEGG R05070

2. ACETOLACTSYN-RXN (ACETOLACTSYN_RXN), EC 2.2.1.6
   H+ + 2 pyruvate => (S)-2-acetolactate + CO2  (CCO-CYTOSOL)
   Genes: SPO_RS14630 or SPO_RS13080 or ilvN [SPO_RS13085]
   Rhea 20504, 25249; KEGG R00226

3. RXN-7743 (RXN_7743), EC 2.3.3.21
   acetyl-CoA + pyruvate + H2O => H+ + (R)-citramalate + CoA  (CCO-CYTOSOL)
   Genes: cimA [SPO_RS10800]
   Rhea 19046; KEGG R07399

4. R-2-METHYLMALATE-DEHYDRATASE-RXN (R_2_METHYLMALATE_DEHYDRATASE_RXN), EC 4.2.1.35
   (R)-citramalate <=> citraconate + H2O  (CCO-CYTOSOL)
   Genes: SPO_RS01105
   Rhea 22332; KEGG R03896

5. RXN-7744 (RXN_7744)
   citraconate + H2O => (2R,3S)-3-methylmalate  (CCO-CYTOSOL)
   Genes: SPO_RS01105
   Rhea 42425; KEGG R03898

6. RXN-7745 (RXN_7745), EC 1.1.1.-
   (2R,3S)-3-methylmalate + NAD+ => 2-oxobutanoate + CO2 + NADH  (CCO-CYTOSOL)
   Rhea 32718; KEGG R00994

7. ACETOOHBUTSYN-RXN (ACETOOHBUTSYN_RXN), EC 2.2.1.6
   H+ + pyruvate + 2-oxobutanoate => (S)-2-aceto-2-hydroxybutanoate + CO2  (CCO-CYTOSOL)
   Genes: SPO_RS14630 or SPO_RS13080 or ilvN [SPO_RS13085]
   Rhea 27655; KEGG R08648

8. RXN-8991 (RXN_8991)
   (2R,3S)-3-isopropylmalate <=> 2-isopropylmaleate + H2O  (CCO-CYTOSOL)
   Genes: SPO_RS01105 or leuD [SPO_RS01095] or leuC [SPO_RS01100] or leuD [SPO_RS07525]
   Rhea 10676; KEGG R04001

9. 3-ISOPROPYLMALISOM-RXN (3_ISOPROPYLMALISOM_RXN)
   2-isopropylmaleate + H2O <=> (2S)-2-isopropylmalate  (CCO-CYTOSOL)
   Genes: SPO_RS01105 or leuD [SPO_RS01095] or leuC [SPO_RS01100] or leuD [SPO_RS07525]
   Rhea 16296; KEGG R03968

10. DIHYDROXYISOVALDEHYDRAT-RXN (DIHYDROXYISOVALDEHYDRAT_RXN), EC 4.2.1.9
   (2R)-2,3-dihydroxy-3-methylbutanoate => 3-methyl-2-oxobutanoate + H2O  (CCO-CYTOSOL)
   Genes: ilvD [SPO_RS16780]
   Rhea 24810; KEGG R04441

11. 2-ISOPROPYLMALATESYN-RXN (2_ISOPROPYLMALATESYN_RXN), EC 2.3.3.13
   acetyl-CoA + 3-methyl-2-oxobutanoate + H2O => (2S)-2-isopropylmalate + CoA + H+  (CCO-CYTOSOL)
   Genes: SPO_RS02150 or SPO_RS02135
   Rhea 21525; KEGG R01213

12. 3-ISOPROPYLMALDEHYDROG-RXN (3_ISOPROPYLMALDEHYDROG_RXN)
   (2R,3S)-3-isopropylmalate + NAD+ => (2S)-2-isopropyl-3-oxosuccinate + NADH + H+  (CCO-CYTOSOL)
   Genes: leuB [SPO_RS01070]
   Rhea 10895; KEGG R04426

13. RXN-7800 (RXN_7800)
   H+ + (2S)-2-isopropyl-3-oxosuccinate => 4-methyl-2-oxopentanoate + CO2  (CCO-CYTOSOL)
   Rhea 25079; KEGG R01652